BH (cumbof/muODE): guanosine deoxyribonucleotides de novo biosynthesis II
Organism: an organism or community that the file does not name
16 reactions and 2 genes.

reaction | equation | compartment | EC | gene rule | PMID
rxn00107_c0: ATP:2'-deoxy-5-hydroxymethylcytidine-5'-diphosphate phosphotransferase | ATP + 2'-Deoxy-5-hydroxymethylcytidine-5'-diphosphate <-> ADP + 2'-Deoxy-5-hydroxymethylcytidine-5'-triphosphate | cytosol | 2.7.4.6 | CP136423_1_2560 | -
rxn00117_c0: ATP:UDP phosphotransferase | ATP + UDP <-> ADP + UTP | cytosol | 2.7.4.6 | CP136423_1_2560 | -
rxn90016_c0: Anaerobic Uridine desoxribonucleotide-triphosphate reductase | H+ + Formate + UTP -> H2O + CO2 + dUTP | cytosol | 1.1.98.6 | CP136423_1_422 | -
rxn01678_c0: ATP:dUDP phosphotransferase | ATP + dUDP <-> ADP + dUTP | cytosol | 2.7.4.6 | CP136423_1_2560 | -
rxn00237_c0: ATP:GDP phosphotransferase | ATP + GDP <-> ADP + GTP | cytosol | 2.7.4.6 | CP136423_1_2560 | -
rxn00238_c0: ATP:nucleoside-diphosphate phosphotransferase | ATP + NDP <-> ADP + NTP | cytosol | 2.7.4.6 | CP136423_1_2560 | -
rxn00409_c0: ATP:CDP phosphotransferase | ATP + CDP <-> ADP + CTP | cytosol | 2.7.4.6 | CP136423_1_2560 | -
rxn90014_c0: Anaerobic Cytosine desoxribonucleotide-triphosphate reductase | H+ + Formate + CTP -> H2O + CO2 + dCTP | cytosol | 1.1.98.6 | CP136423_1_422 | -
rxn01673_c0: ATP:dCDP phosphotransferase | ATP + dCDP <-> ADP + dCTP | cytosol | 2.7.4.6 | CP136423_1_2560 | -
rxn00515_c0: ATP:IDP phosphotransferase | ATP + IDP <-> ADP + ITP | cytosol | 2.7.4.6 | CP136423_1_2560 | -
rxn00839_c0: ATP:dADP phosphotransferase | ATP + dADP <-> ADP + dATP | cytosol | 2.7.4.6 | CP136423_1_2560 | -
rxn01353_c0: ATP:dGDP phosphotransferase | ATP + dGDP <-> ADP + dGTP | cytosol | 2.7.4.6 | CP136423_1_2560 | -
rxn01512_c0: ATP:dTDP phosphotransferase | ATP + dTDP <-> ADP + TTP | cytosol | 2.7.4.6 | CP136423_1_2560 | -
rxn02517_c0: ATP:dIDP phosphotransferase | ATP + dIDP <-> ADP + dITP | cytosol | 2.7.4.6 | CP136423_1_2560 | -
rxn90013_c0: Anaerobic Adenosine desoxribonucleotide-triphosphate reductase | H+ + ATP + Formate -> H2O + CO2 + dATP | cytosol | 1.1.98.6 | CP136423_1_422 | -
rxn90015_c0: Anaerobic Guanine desoxribonucleotide-triphosphate reductase | H+ + Formate + GTP -> H2O + CO2 + dGTP | cytosol | 1.1.98.6 | CP136423_1_422 | -